Pathway: Lipoic acid metabolism - Mucilaginibacter sp. 21P
KEGG pathway mug00785
Organism: Mucilaginibacter sp. 21P (Prokaryotes > Bacteria > Bacteroidota > Mucilaginibacter)
Projected from a reference pathway through KEGG orthologs, so not all of it need apply to this organism.
Only part of this genome's gene assignments is listed here.
Class: Metabolism > Metabolism of cofactors and vitamins

Lipoic acid biosynthesis, plants and bacteria, octanoyl-ACP => dihydrolipoyl-E2/H (module M00881, complete in this genome)
Step 1: Octanoyl-[acp] => [Lipoyl-carrier protein E2]-N6-octanoyl-L-lysine. Octanoyl-[acp] + Lipoyl-carrier protein E2 <=> [Lipoyl-carrier protein E2]-N6-octanoyl-L-lysine + Acyl-carrier protein (R12427, EC 2.3.1.181). Catalysed by lipoyl(octanoyl) transferase: lipB (INP83_00725).
Step 2: [Lipoyl-carrier protein E2]-N6-octanoyl-L-lysine => Enzyme N6-(dihydrolipoyl)lysine. [Lipoyl-carrier protein E2]-N6-octanoyl-L-lysine + [Fe-S] cluster scaffold protein carrying a [4Fe-4S]2+ cluster + 2 S-Adenosyl-L-methionine + 2 Reduced [2Fe-2S] ferredoxin + 8 H+ <=> Enzyme N6-(dihydrolipoyl)lysine + [Fe-S] cluster scaffold protein + 2 Hydrogen sulfide + 4 Fe2+ + 2 L-Methionine + 2 5'-Deoxyadenosine + 2 Oxidized [2Fe-2S] ferredoxin (R12423, EC 2.8.1.8). Catalysed by lipoyl synthase: lipA (INP83_06230).
Step 3: From the substrate of step 1: Octanoyl-[acp] => [Glycine cleavage system H]-N6-octanoyl-L-lysine. Octanoyl-[acp] + Glycine cleavage system H <=> [Glycine cleavage system H]-N6-octanoyl-L-lysine + Acyl-carrier protein (R12428, EC 2.3.1.181). Catalysed by lipoyl(octanoyl) transferase: lipB.
Step 4: [Glycine cleavage system H]-N6-octanoyl-L-lysine => Dihydrolipoylprotein. [Glycine cleavage system H]-N6-octanoyl-L-lysine + [Fe-S] cluster scaffold protein carrying a [4Fe-4S]2+ cluster + 2 S-Adenosyl-L-methionine + 2 Reduced [2Fe-2S] ferredoxin + 8 H+ <=> Dihydrolipoylprotein + [Fe-S] cluster scaffold protein + 2 Hydrogen sulfide + 4 Fe2+ + 2 L-Methionine + 2 5'-Deoxyadenosine + 2 Oxidized [2Fe-2S] ferredoxin (R12424, EC 2.8.1.8). Catalysed by lipoyl synthase: lipA.

Glycine cleavage system (module M00621, partly present)
Step 1: Glycine + Lipoylprotein => [Protein]-S8-aminomethyldihydrolipoyllysine + CO2. Reaction R03425.
Step 2: [Protein]-S8-aminomethyldihydrolipoyllysine + Tetrahydrofolate <=> Dihydrolipoylprotein + 5,10-Methylenetetrahydrofolate + Ammonia (R04125, EC 2.1.2.10). Catalysed by glycine cleavage system T protein (aminomethyltransferase): gcvT (INP83_02020).
Step 3: Dihydrolipoylprotein <=> Lipoylprotein. Dihydrolipoylprotein + NAD+ <=> Lipoylprotein + NADH + H+ (R03815, EC 1.8.1.4). Catalysed by dihydrolipoyl dehydrogenase: lpdA (INP83_08225), lpdA (INP83_17035).
Step 4: From the substrate of step 2: Glycine + Tetrahydrofolate => Ammonia + 5,10-Methylenetetrahydrofolate. Glycine + Tetrahydrofolate + NAD+ <=> 5,10-Methylenetetrahydrofolate + Ammonia + CO2 + NADH + H+ (R01221, EC 1.4.1.27). Catalysed by dihydrolipoyl dehydrogenase: lpdA; glycine cleavage system T protein (aminomethyltransferase): gcvT; glycine cleavage system H protein: gcvH (INP83_03755).

Further reactions
* Pyruvate + Thiamin diphosphate => 2-(alpha-Hydroxyethyl)thiamine diphosphate. Pyruvate + Thiamin diphosphate <=> 2-(alpha-Hydroxyethyl)thiamine diphosphate + CO2 (R00014, EC 1.2.4.1). Catalysed by pyruvate dehydrogenase E1 component subunit alpha: pdhA (INP83_01265).
* 2-(alpha-Hydroxyethyl)thiamine diphosphate + Enzyme N6-(lipoyl)lysine <=> [Dihydrolipoyllysine-residue acetyltransferase] S-acetyldihydrolipoyllysine + Thiamin diphosphate (R03270, EC 1.2.4.1). Catalysed by pyruvate dehydrogenase E1 component subunit alpha: pdhA.
* Enzyme N6-(dihydrolipoyl)lysine <=> Enzyme N6-(lipoyl)lysine. Enzyme N6-(dihydrolipoyl)lysine + NAD+ <=> Enzyme N6-(lipoyl)lysine + NADH + H+ (R07618, EC 1.8.1.4). Catalysed by dihydrolipoyl dehydrogenase: lpdA.

Modules complete in this genome
* Lipoic acid biosynthesis, plants and bacteria, octanoyl-ACP => dihydrolipoyl-E2/H (M00881)
